Pyruvate metabolism in an organism or community that the file does not name
Subsystem of bin74.mdl (vicru93/Community-scale-metabolic-modelling-in-AD), a genome-scale metabolic model of an organism or community that the file does not name. It holds 6 reactions and 15 genes.
The model file names no subsystems; reactions are grouped by the subsystem or pathway that their identifiers have in BiGG, VMH, KEGG or MetaCyc, so a group may be only a fragment of its pathway.

1. phosphate:oxaloacetate carboxy-lyase (adding phosphate;phosphoenolpyruvate-forming), EC 4.1.1.31
   Phosphate + Oxaloacetate + H+ ⇌ H2O + CO2 + Phosphoenolpyruvate  (cytosol)
   Genes: bin74.fa_assembly.RAST.CDS.1653_mRNA and bin74.fa_assembly.RAST.CDS.1653
   Rhea 23075; KEGG R00345; MetaNetX MNXR103096

2. Acetyl phosphate phosphohydrolase, EC 3.6.1.7
   H2O + Acetylphosphate → Phosphate + Acetate + H+  (cytosol)
   Genes: bin74.fa_assembly.RAST.CDS.3499_mRNA and bin74.fa_assembly.RAST.CDS.3499 and bin74.fa_assembly.RAST.CDS.646_mRNA and bin74.fa_assembly.RAST.CDS.646 and bin74.fa_assembly.RAST.CDS.1254
   KEGG R00317; MetaNetX MNXR95427

3. (S)-Malate:NADP+ oxidoreductase(oxaloacetate-decarboxylating), EC 1.1.1.40
   NADP + L-Malate → NADPH + CO2 + Pyruvate  (cytosol)
   Genes: bin74.fa_assembly.RAST.CDS.1820 and bin74.fa_assembly.RAST.CDS.1820_mRNA
   Rhea 18256, 18254; KEGG R00216; MetaNetX MNXR101443

4. ATP:pyruvate,water phosphotransferase, EC 2.7.9.2
   H2O + ATP + Pyruvate → Phosphate + AMP + Phosphoenolpyruvate + 3 H+  (cytosol)
   Genes: bin74.fa_assembly.RAST.CDS.2307_mRNA and bin74.fa_assembly.RAST.CDS.2377_mRNA and bin74.fa_assembly.RAST.CDS.2377 and bin74.fa_assembly.RAST.CDS.2307
   Rhea 11367, 11365; KEGG R00199; MetaNetX MNXR103140

5. ATP:pyruvate,phosphate phosphotransferase, EC 2.7.9.1
   ATP + Phosphate + Pyruvate → PPi + AMP + Phosphoenolpyruvate + 2 H+  (cytosol)
   Genes: bin74.fa_assembly.RAST.CDS.2337_mRNA and bin74.fa_assembly.RAST.CDS.2337
   Rhea 10759; KEGG R00206; MetaNetX MNXR103107

6. lactate racemase, EC 5.1.2.1
   D-Lactate → L-Lactate  (cytosol)
   Rhea 10963; KEGG R01450; MetaNetX MNXR101281

Genes: bin74.fa_assembly.RAST.CDS.2307_mRNA, bin74.fa_assembly.RAST.CDS.2377_mRNA, bin74.fa_assembly.RAST.CDS.2377, bin74.fa_assembly.RAST.CDS.2307, bin74.fa_assembly.RAST.CDS.1653_mRNA, bin74.fa_assembly.RAST.CDS.1653, bin74.fa_assembly.RAST.CDS.2337_mRNA, bin74.fa_assembly.RAST.CDS.2337, bin74.fa_assembly.RAST.CDS.3499_mRNA, bin74.fa_assembly.RAST.CDS.3499, bin74.fa_assembly.RAST.CDS.646_mRNA, bin74.fa_assembly.RAST.CDS.646, bin74.fa_assembly.RAST.CDS.1254, bin74.fa_assembly.RAST.CDS.1820, bin74.fa_assembly.RAST.CDS.1820_mRNA